SRR9219925.asm1 (Gibbons-Lab/2021_microbiome_course_data): Pyrimidine catabolism
Organism: an organism or community that the file does not name
6 reactions and 5 genes.
The model file names no subsystems; reactions are grouped by the subsystem or pathway that their identifiers have in BiGG, VMH, KEGG or MetaCyc, so a group may be only a fragment of its pathway.

- 5,6-dihydrouracil + H2O => N-Carbamoyl-beta-alanine + H+ in the cytosol. Dihydropyrimidinase (5,6-dihydrouracil) (EC 3.5.2.2), encoded by k141_690_106.
- N-Carbamoyl-beta-alanine + H2O + 2 H+ => Beta-Alanine + CO2 + Ammonium in the cytosol. B-ureidopropionase (EC 3.5.1.6), encoded by k141_129_16 or k141_210_43.
- 5,6-Dihydrothymine + H2O => 3-Ureidoisobutyrate + H+ in the cytosol. Dihydropyrimidinase (dihydrothymine) (EC 3.5.2.2), encoded by k141_690_106.
- 3-Ureidoisobutyrate + H2O + 2 H+ => D-3-Amino-isobutanoate + CO2 + Ammonium in the cytosol. Beta-ureidopropionase (D-3-amino-isobutanoate forming), encoded by k141_129_16 or k141_210_43.
- 5,6-dihydrouracil + NADP+ <=> H+ + NADPH + Uracil in the cytosol. Dihydrouracil dehydrogenase (NADP) (EC 1.3.1.2), encoded by k141_290_19 or (k141_290_19 and k141_624_18).
- 5,6-Dihydrothymine + NADP+ <=> H+ + NADPH + Thymine in the cytosol. Dihydrothymin dehydrogenase (NADP) (EC 1.3.1.2), encoded by k141_290_19 and k141_624_18.